Cardiolipin Biosynthesis CL(15:0/16:1(9Z)/16:1(9Z)/20:1(11Z)) (SMP0097867, PW098890)

Organism: Drosophila melanogaster
Category: Metabolite Pathway / Metabolic

Summary
Cardiolipin (CL) is an important component of the inner mitochondrial membrane where it constitutes about 20% of the total lipid composition. It is essential for the optimal function of numerous enzymes that are involved in mitochondrial energy metabolism (Wikipedia). Cardiolipin biosynthesis occurs mainly in the mitochondria, but there also exists an alternative synthesis route for CDP-diacylglycerol that takes place in the endoplasmic reticulum. This second route may supplement this pathway. All membrane-localized enzymes are coloured dark green in the image. First, dihydroxyacetone phosphate (or glycerone phosphate) from glycolysis is used by the cytosolic enzyme glycerol-3-phosphate dehydrogenase [NAD(+)] to synthesize sn-glycerol 3-phosphate. Second, the mitochondrial outer membrane enzyme glycerol-3-phosphate acyltransferase esterifies an acyl-group to the sn-1 position of sn-glycerol 3-phosphate to form 1-acyl-sn-glycerol 3-phosphate (lysophosphatidic acid or LPA). Third, the enzyme 1-acyl-sn-glycerol-3-phosphate acyltransferase converts LPA into phosphatidic acid (PA or 1,2-diacyl-sn-glycerol 3-phosphate) by esterifying an acyl-group to the sn-2 position of the glycerol backbone. PA is then transferred to the inner mitochondrial membrane to continue cardiolipin synthesis. Fourth, magnesium-dependent phosphatidate cytidylyltransferase catalyzes the conversion of PA into CDP-diacylglycerol. Fifth, CDP-diacylglycerol--glycerol-3-phosphate 3-phosphatidyltransferase synthesizes phosphatidylglycerophosphate (PGP). Sixth, phosphatidylglycerophosphatase and protein-tyrosine phosphatase dephosphorylates PGP to form phosphatidylglycerol (PG). Last, cardiolipin synthase catalyzes the synthesis of cardiolipin by transferring a phosphatidyl group from a second CDP-diacylglycerol to PG. It requires a divalent metal cation cofactor.

Proteins
Phosphatidate cytidylyltransferase (CdsA-RA, B6IDT4); BcDNA.GH07066 (mino, Q9Y137); 1-acyl-sn-glycerol-3-phosphate acyltransferase (Agpat1, Q9VYJ4); Glycerol-3-phosphate dehydrogenase [NAD(+)], cytoplasmic (Gpdh, Q9VML0); CDP-diacylglycerol--glycerol-3-phosphate 3-phosphatidyltransferase (PL D, Q9VE36); Phosphatidylglycerophosphatase and protein-tyrosine phosphatase 1 (PTPMT1, Q9VCI6); Probable cardiolipin synthase (CMP-forming) (CLS, Q9VBN4)

Metabolites
CDP-DG(15:0/16:1(9Z)); CDP-DG(16:1(9Z)/20:1(11Z)); CL(15:0/16:1(9Z)/16:1(9Z)/20:1(11Z)); Coenzyme A; Cytidine monophosphate; Cytidine triphosphate; Dihydroxyacetone phosphate; Glycerol 3-phosphate; Hydrogen Ion; LPA(15:0/0:0); NAD; NADH; PA(15:0/16:1(9Z)); PG(15:0/16:1(9Z)); PGP(15:0/16:1(9Z)); Palmitoleyl-CoA; Pentadecanoyl-CoA; Phosphate; Pyrophosphate; Water

Steps
1. NADH + Dihydroxyacetone phosphate + Hydrogen Ion => NAD + Glycerol 3-phosphate; enzyme: Glycerol-3-phosphate dehydrogenase [NAD(+)], cytoplasmic (Gpdh)
2. Pentadecanoyl-CoA + Glycerol 3-phosphate => Coenzyme A + LPA(15:0/0:0); enzyme: BcDNA.GH07066 (mino)
3. LPA(15:0/0:0) + Palmitoleyl-CoA => Coenzyme A + PA(15:0/16:1(9Z)); enzyme: 1-acyl-sn-glycerol-3-phosphate acyltransferase (Agpat1)
4. Transport: PA(15:0/16:1(9Z)) [Mitochondrial Outer Membrane] => PA(15:0/16:1(9Z)) [Mitochondrial Inner Membrane]
5. Cytidine triphosphate + PA(15:0/16:1(9Z)) => CDP-DG(15:0/16:1(9Z)) + Pyrophosphate; enzyme: Phosphatidate cytidylyltransferase (CdsA-RA); EC 2.7.7.41
6. CDP-DG(15:0/16:1(9Z)) + Glycerol 3-phosphate => Cytidine monophosphate + PGP(15:0/16:1(9Z)); enzyme: CDP-diacylglycerol--glycerol-3-phosphate 3-phosphatidyltransferase (PL D); EC 2.7.8.5
7. Water + PGP(15:0/16:1(9Z)) => PG(15:0/16:1(9Z)) + Phosphate; enzyme: Phosphatidylglycerophosphatase and protein-tyrosine phosphatase 1 (PTPMT1)
8. CDP-DG(16:1(9Z)/20:1(11Z)) + PG(15:0/16:1(9Z)) => Cytidine monophosphate + CL(15:0/16:1(9Z)/16:1(9Z)/20:1(11Z)); enzyme: Probable cardiolipin synthase (CMP-forming) (CLS)

Linked pathways
Glycolysis via Dihydroxyacetone phosphate

References
PMID 21676256, PMID 22409430, PMID 21985965, PMID 10731132, PMID 12537568, PMID 12537572